Cofactor and Prosthetic Group Biosynthesis in an organism or community that the file does not name
Subsystem of NausubeliERTm6 (maureencarey/paradigm), a genome-scale metabolic model of an organism or community that the file does not name. It holds 31 reactions and 22 genes.
The model file names no subsystems; reactions are grouped by the subsystem or pathway that their identifiers have in BiGG, VMH, KEGG or MetaCyc, so a group may be only a fragment of its pathway.

1. Erythrose 4-phosphate dehydrogenase, EC 1.2.1.72
   D-Erythrose 4-phosphate + H2O + NAD+ => 4-Phospho-D-erythronate + 2 H+ + NADH  (cytosol)
   Genes: NESG_00076-t26_1-p1

2. Glutamyl-tRNA synthetase, EC 6.1.1.24, 6.1.1.17
   ATP + L-Glutamate + TRNA (Glu) => AMP + L-Glutamyl-tRNA(Glu) + Diphosphate  (cytosol)
   Genes: NESG_00700-t26_1-p1

3. Glutathione oxidoreductase, EC 1.8.1.7
   Oxidized glutathione + H+ + NADPH => 2 Reduced glutathione + NADP+  (cytosol)
   Genes: (NESG_01405-t26_1-p1 and NESG_01642-t26_1-p1) or NESG_01642-t26_1-p1

4. Molybdopterin synthase sulfurylase
   ATP + H+ + MoaD Protein with carboxylate => MoaD Protein with bound AMP + Diphosphate  (cytosol)
   Genes: NESG_00301-t26_1-p1

5. MoaD sulfuration (nadh, assumed)
   IscS with bound sulfur + MoaD Protein with bound AMP + NADH => AMP + IscS sulfur acceptor protein + MoaD Protein with thiocarboxylate + NAD+  (cytosol)
   Genes: NESG_01615-t26_1-p1

6. ISC Cysteine desulfuration
   L-Cysteine + IscS sulfur acceptor protein => L-Alanine + IscS with bound sulfur  (cytosol)
   Genes: NESG_01615-t26_1-p1

7. 8-amino-7-oxononanoate synthase, EC 2.3.1.47
   L-Alanine + Pimeloyl-[acyl-carrier protein] => 8-Amino-7-oxononanoate + Acyl carrier protein + CO2  (cytosol)
   Genes: NESG_00989-t26_1-p1

8. 8-amino-7-oxononanoate synthase, EC 2.3.1.47
   L-Alanine + H+ + Pimeloyl-CoA => 8-Amino-7-oxononanoate + CO2 + CoA  (cytosol)
   Genes: NESG_01738-t26_1-p1

9. Alanine transaminase
   L-Alanine + Pyridoxal 5'-phosphate => Pyridoxamine 5'-phosphate + Pyruvate  (cytosol)
   Genes: NESG_01694-t26_1-p1

10. ISC [2Fe-2S] Synthesis
   FADH2 + 2 Fe2+ + 2 IscS with bound sulfur + IscU scaffold protein => FAD + 6 H+ + 2 IscS sulfur acceptor protein + IscU with bound [2Fe-2S] cluster  (cytosol)
   Genes: (NESG_00216-t26_1-p1 and NESG_01615-t26_1-p1) or NESG_00216-t26_1-p1 or NESG_01615-t26_1-p1

11. ISC [2Fe-2S] Synthesis II
   FADH2 + 2 Fe2+ + 2 IscS with bound sulfur + IscU with bound [2Fe-2S] cluster => FAD + 6 H+ + 2 IscS sulfur acceptor protein + IscU with two bound [2Fe-2S] clusters  (cytosol)
   Genes: (NESG_00216-t26_1-p1 and NESG_01615-t26_1-p1) or NESG_00216-t26_1-p1 or NESG_01615-t26_1-p1

12. ISC [4Fe-4S] Reduction
   FADH2 + 2 H+ + IscU with two bound [2Fe-2S] clusters => FAD + IscU with bound [4Fe-4S] cluster  (cytosol)
   Genes: NESG_00216-t26_1-p1

13. ISC [4Fe-4S] Transfer
   4 H+ + IscU with bound [4Fe-4S] cluster => [4Fe-4S] iron-sulfur cluster + IscU scaffold protein  (cytosol)
   Genes: NESG_00216-t26_1-p1

14. ISC [2Fe-2S] regeneration
   [2Fe-1S] desulfurated iron-sulfur cluster + IscS with bound sulfur + IscU scaffold protein => 4 H+ + IscS sulfur acceptor protein + IscU with bound [2Fe-2S] cluster  (cytosol)
   Genes: (NESG_00216-t26_1-p1 and NESG_01615-t26_1-p1) or NESG_00216-t26_1-p1 or NESG_01615-t26_1-p1

15. ISC [2Fe-2S] Transfer
   4 H+ + IscU with bound [2Fe-2S] cluster => [2Fe-2S] iron-sulfur cluster + IscU scaffold protein  (cytosol)
   Genes: NESG_00216-t26_1-p1

16. Thiazole phosphate synthesis
   ATP + Dehydroglycine + 1-deoxy-D-xylulose 5-phosphate + H+ + IscS with bound sulfur + NADPH => 4-Methyl-5-(2-phosphoethyl)-thiazole + AMP + CO2 + 2 H2O + IscS sulfur acceptor protein + NADP+ + Diphosphate  (cytosol)
   Genes: NESG_00301-t26_1-p1 or NESG_01615-t26_1-p1

17. NAD kinase, EC 2.7.1.23
   ATP + NAD+ => ADP + H+ + NADP+  (cytosol)
   Genes: NESG_01647-t26_1-p1

18. Pantothenate synthase, EC 6.3.2.1
   Beta-Alanine + ATP + (R)-Pantoate => AMP + H+ + (R)-Pantothenate + Diphosphate  (cytosol)
   Genes: NESG_00619-t26_1-p1

19. Thiazole phosphate synthesis
   ATP + L-Cysteine + 1-deoxy-D-xylulose 5-phosphate + L-Tyrosine => 4-Hydroxy-benzyl alcohol + 4-Methyl-5-(2-phosphoethyl)-thiazole + L-Alanine + AMP + CO2 + H2O + H+ + Diphosphate  (cytosol)
   Genes: NESG_01615-t26_1-p1 or NESG_02281-t26_1-p1

20. Dephospho-CoA kinase, EC 2.7.1.24
   ATP + Dephospho-CoA => ADP + CoA + H+  (cytosol)
   Genes: NESG_00815-t26_1-p1

21. Flavin reductase, EC 1.5.1.41, 1.5.1.30
   H+ + NADPH + Riboflavin => NADP+ + Reduced riboflavin  (cytosol)
   Genes: NESG_02292-t26_1-p1

22. FMN reductase, EC 1.5.1.39, 1.5.1.-, 1.5.1.38
   FMN + H+ + NADPH => Reduced FMN + NADP+  (cytosol)
   Genes: NESG_02292-t26_1-p1

23. D-alanine transaminase
   D-Alanine + Pyridoxal 5'-phosphate => Pyridoxamine 5'-phosphate + Pyruvate  (cytosol)
   Genes: NESG_01694-t26_1-p1

24. Dihydrofolate reductase, EC 1.5.1.3
   7,8-Dihydrofolate + H+ + NADPH => NADP+ + 5,6,7,8-Tetrahydrofolate  (cytosol)
   Genes: NESG_01149-t26_1-p1 or NESG_01429-t26_1-p1

25. FAD reductase, EC 1.5.1.45, 1.5.1.30
   FAD + H+ + NADPH => FADH2 + NADP+  (cytosol)
   Genes: NESG_02292-t26_1-p1

26. Gamma-glutamylcysteine synthetase, EC 6.3.2.2
   ATP + L-Cysteine + L-Glutamate => ADP + Gamma-L-Glutamyl-L-cysteine + H+ + Phosphate  (cytosol)
   Genes: NESG_01133-t26_1-p1

27. Geranyltranstransferase, EC 2.5.1.10
   Geranyl diphosphate + Isopentenyl diphosphate => Farnesyl diphosphate + Diphosphate  (cytosol)
   Genes: NESG_02046-t26_1-p1

28. Undecaprenyl diphosphate synthase, EC 2.5.1.31
   Farnesyl diphosphate + 8 Isopentenyl diphosphate => 8 Diphosphate + Undecaprenyl diphosphate  (cytosol)
   Genes: NESG_02046-t26_1-p1

29. 2-Octaprenylphenol hydroxylase
   2-Octaprenylphenol + 0.5 O2 => 2-Octaprenyl-6-hydroxyphenol  (cytosol)
   Genes: NESG_01797-t26_1-p1

30. Dihydroneopterin triphosphate pyrophosphatase, EC 3.6.1.67
   2-Amino-4-hydroxy-6-(erythro-1,2,3-trihydroxypropyl)dihydropteridine triphosphate + H2O => Dihydroneopterin monophosphate + H+ + Diphosphate  (cytosol)
   Genes: NESG_01614-t26_1-p1 or NESG_01958-t26_1-p1

31. Dihydroneopterin monophosphate dephosphorylase, EC 3.6.1.-
   Dihydroneopterin monophosphate + H2O => Dihydroneopterin + Phosphate  (cytosol)
   Genes: NESG_01614-t26_1-p1 or NESG_01958-t26_1-p1